One subsystem of AGORA2 Lachnoclostridium nov ERR171281, a genome-scale metabolic model of Lachnoclostridium nov ERR171281, version 2.01: 21 reactions and 23 genes.
Reactions are grouped by the subsystem they have in other AGORA2 strains.

1. aconitase (half-reaction A, Citrate hydro-lyase), EC 4.2.1.3
   Citrate <=> cis-Aconitate + H2O  (cytoplasm)
   Genes: unknown gene and ERR171281.contigs.RAST.CDS.1093

2. aconitase (half-reaction B, Isocitrate hydro-lyase), EC 4.2.1.3
   cis-Aconitate + H2O <=> Isocitrate  (cytoplasm)
   Genes: ERR171281.contigs.RAST.CDS.1093 and unknown gene

3. Oxaloacetate synthase, reversible, EC 2.3.3.1, 2.3.3.3, 4.1.3.7
   Citrate + CoA + H+ <=> Acetyl-CoA + H2O + Oxaloacetate  (cytoplasm)
   Genes: ERR171281.contigs.RAST.CDS.3419 or ERR171281.contigs.RAST.CDS.1676

4. Malate Dehydrogenase, EC 1.1.1.299, 1.1.1.37
   L-malate + NAD+ <=> H+ + NADH + Oxaloacetate  (cytoplasm)
   Genes: ERR171281.contigs.RAST.CDS.5280

5. phosphoenolpyruvate carboxykinase, EC 4.1.1.49
   ATP + Oxaloacetate => ADP + CO2 + Phosphoenolpyruvate  (cytoplasm)
   Genes: ERR171281.contigs.RAST.CDS.3333 or ERR171281.contigs.RAST.CDS.3710

6. succinate dehyrdogenase, EC 1.3.99.1
   FADH2 + Ubiquinone-8 <=> FAD + Ubiquinol-8  (cytoplasm)
   Genes: (ERR171281.contigs.RAST.CDS.4852 and ERR171281.contigs.RAST.CDS.4853) or ERR171281.contigs.RAST.CDS.4854

7. 3-Carboxy-1-hydroxypropyl-ThPP:lipoamide, EC 1.2.4.2
   3-Carboxy-1-hydroxypropyl-ThPP + lipoamide <=> S-Succinyldihydrolipoamide + Thiamine diphosphate  (cytoplasm)
   Genes: ERR171281.contigs.RAST.CDS.1159

8. 2-oxoglutarate dehydrogenase, EC 1.2.4.2
   2-Oxoglutarate + H+ + Thiamine diphosphate => 3-Carboxy-1-hydroxypropyl-ThPP + CO2  (cytoplasm)
   Genes: ERR171281.contigs.RAST.CDS.1159

9. fumarate reductase, EC 1.3.99.1
   Fumarate + Menaquinol 8 => Menaquinone 8 + Succinate  (cytoplasm)
   Genes: ERR171281.contigs.RAST.CDS.4853 or (ERR171281.contigs.RAST.CDS.4854 and unknown genes or (ERR171281.contigs.RAST.CDS.4852 and ERR171281.contigs.RAST.CDS.4853)

10. Malate dehydrogenase (menaquinone 8 as acceptor), EC 1.1.5.4
   L-malate + Menaquinone 8 => Menaquinol 8 + Oxaloacetate  (cytoplasm)
   Genes: ERR171281.contigs.RAST.CDS.83 or ERR171281.contigs.RAST.CDS.4419 or ERR171281.contigs.RAST.CDS.4656 or ERR171281.contigs.RAST.CDS.2408

11. succinate dehydrogenase, EC 1.3.5.2
   FAD + Succinate <=> FADH2 + Fumarate  (cytoplasm)
   Genes: ERR171281.contigs.RAST.CDS.4852 and ERR171281.contigs.RAST.CDS.4853 and ERR171281.contigs.RAST.CDS.4854

12. fumarate reductase, EC 1.3.99.1
   2-Demethylmenaquinol 8 + Fumarate => 2-Demethylmenaquinone 8 + Succinate  (cytoplasm)
   Genes: ERR171281.contigs.RAST.CDS.4853 or unknown genes and ERR171281.contigs.RAST.CDS.4854 and unknown gene) or (ERR171281.contigs.RAST.CDS.4853 and ERR171281.contigs.RAST.CDS.4852)

13. succinate dehydrogenase (irreversible), EC 1.3.5.2
   Ubiquinone-8 + Succinate => Fumarate + Ubiquinol-8  (cytoplasm)
   Genes: ERR171281.contigs.RAST.CDS.4853 or (unknown gene and ERR171281.contigs.RAST.CDS.4854 and unknown genes or (ERR171281.contigs.RAST.CDS.4852 and ERR171281.contigs.RAST.CDS.4853)

14. fumarate reductase, EC 1.3.99.1
   Fumarate + Ubiquinol-8 => Ubiquinone-8 + Succinate  (cytoplasm)

15. succinyl-CoA synthetase (ADP-forming), EC 6.2.1.5
   ATP + CoA + Succinate <=> ADP + phosphate + Succinyl-CoA  (cytoplasm)
   Genes: ERR171281.contigs.RAST.CDS.3150 and ERR171281.contigs.RAST.CDS.3149

16. 2-oxoglutarate synthase (rev), EC 1.2.7.3
   CO2 + Reduced ferredoxin + Succinyl-CoA <=> 2-Oxoglutarate + CoA + Oxidized ferredoxin + H+  (cytoplasm)
   Genes: ERR171281.contigs.RAST.CDS.3191 or ERR171281.contigs.RAST.CDS.3192

17. succinyl-CoA:enzyme N6-(dihydrolipoyl)lysine S-succinyltransferase, irreversible
   dihydrolipoamide + Succinyl-CoA => S-Succinyldihydrolipoamide + CoA  (cytoplasm)
   Genes: ERR171281.contigs.RAST.CDS.1158

18. Fumarase, EC 4.2.1.2
   Fumarate + H2O <=> L-malate  (cytoplasm)
   Genes: ERR171281.contigs.RAST.CDS.369 or ERR171281.contigs.RAST.CDS.368 or ERR171281.contigs.RAST.CDS.3307

19. (S)-Malate:FAD oxidoreductase, irreversible
   FAD + L-malate => FADH2 + Oxaloacetate  (cytoplasm)
   Genes: ERR171281.contigs.RAST.CDS.4419 or ERR171281.contigs.RAST.CDS.83 or ERR171281.contigs.RAST.CDS.2408 or ERR171281.contigs.RAST.CDS.4656

20. Malate dehydrogenase (ubiquinone 8 as acceptor), EC 1.1.5.4
   L-malate + Ubiquinone-8 => Oxaloacetate + Ubiquinol-8  (cytoplasm)
   Genes: ERR171281.contigs.RAST.CDS.83 or ERR171281.contigs.RAST.CDS.4419 or ERR171281.contigs.RAST.CDS.4656 or ERR171281.contigs.RAST.CDS.2408

21. malic enzyme (NAD), EC 1.1.1.38
   L-malate + NAD+ => CO2 + NADH + Pyruvate  (cytoplasm)
   Genes: ERR171281.contigs.RAST.CDS.1377

Subsystem: Citric acid cycle